# Fatty acid metabolism - Viridibacillus arvi
KEGG pathway vij01212
Organism: Viridibacillus arvi (Prokaryotes > Bacteria > Bacilli > Viridibacillus)
Genes are placed on KEGG's reference pathway by orthology. The organism may not use every step.
Class: Pathway map

Fatty acid biosynthesis, elongation (module M00083, complete in this genome):
Step 1: Acetyl-[acyl-carrier protein] + Malonyl-[acyl-carrier protein] => Acetoacetyl-[acp]. Acetyl-[acyl-carrier protein] + Malonyl-[acyl-carrier protein] <=> Acetoacetyl-[acp] + CO2 + Acyl-carrier protein (R04355, EC 2.3.1.179). Catalysed by 3-oxoacyl-[acyl-carrier-protein] synthase II: fabF (JNUCC6_18570).
Step 2: Acetoacetyl-[acp] => (3R)-3-Hydroxybutanoyl-[acyl-carrier protein]. (3R)-3-Hydroxybutanoyl-[acyl-carrier protein] + NADP+ <=> Acetoacetyl-[acp] + NADPH + H+ (R04533, EC 1.1.1.100). Catalysed by 3-oxoacyl-[acyl-carrier protein] reductase: JNUCC6_00070, JNUCC6_00815, fabG (JNUCC6_02700), JNUCC6_05730, JNUCC6_14835, JNUCC6_19195, fabG (JNUCC6_19795), JNUCC6_20280.
Step 3: (3R)-3-Hydroxybutanoyl-[acyl-carrier protein] => But-2-enoyl-[acyl-carrier protein]. (3R)-3-Hydroxybutanoyl-[acyl-carrier protein] <=> But-2-enoyl-[acyl-carrier protein] + H2O (R04428, EC 4.2.1.59). Catalysed by 3-hydroxyacyl-[acyl-carrier-protein] dehydratase: fabZ (JNUCC6_06890), fabZ (JNUCC6_17695).
Step 4: But-2-enoyl-[acyl-carrier protein] => Butyryl-[acp]. Butyryl-[acp] + NAD+ <=> But-2-enoyl-[acyl-carrier protein] + NADH + H+ (R04429, EC 1.3.1.9). Catalysed by enoyl-[acyl-carrier protein] reductase I: fabI (JNUCC6_21090). Alternatively: Butyryl-[acp] + NADP+ <=> But-2-enoyl-[acyl-carrier protein] + NADPH + H+ (R04430, EC 1.3.1.10). Catalysed by enoyl-[acyl-carrier protein] reductase I: fabI.
Step 5: Butyryl-[acp] + Malonyl-[acyl-carrier protein] => 3-Oxohexanoyl-[acp]. Butyryl-[acp] + Malonyl-[acyl-carrier protein] <=> 3-Oxohexanoyl-[acp] + CO2 + Acyl-carrier protein (R04952, EC 2.3.1.179). Catalysed by 3-oxoacyl-[acyl-carrier-protein] synthase II: fabF.
Step 6: 3-Oxohexanoyl-[acp] => (3R)-3-Hydroxyhexanoyl-[acyl-carrier protein]. (3R)-3-Hydroxyhexanoyl-[acyl-carrier protein] + NADP+ <=> 3-Oxohexanoyl-[acp] + NADPH + H+ (R04953, EC 1.1.1.100). Catalysed by 3-oxoacyl-[acyl-carrier protein] reductase: JNUCC6_00070, JNUCC6_00815, fabG, JNUCC6_05730, JNUCC6_14835, JNUCC6_19195, JNUCC6_20280.
Step 7: (3R)-3-Hydroxyhexanoyl-[acyl-carrier protein] => trans-Hex-2-enoyl-[acp]. (3R)-3-Hydroxyhexanoyl-[acyl-carrier protein] <=> trans-Hex-2-enoyl-[acp] + H2O (R04954, EC 4.2.1.59). Catalysed by 3-hydroxyacyl-[acyl-carrier-protein] dehydratase: fabZ.
Step 8: trans-Hex-2-enoyl-[acp] => Hexanoyl-[acp]. Hexanoyl-[acp] + NAD+ <=> trans-Hex-2-enoyl-[acp] + NADH + H+ (R04955, EC 1.3.1.9). Catalysed by enoyl-[acyl-carrier protein] reductase I: fabI. Alternatively: Hexanoyl-[acp] + NADP+ <=> trans-Hex-2-enoyl-[acp] + NADPH + H+ (R04956, EC 1.3.1.10). Catalysed by enoyl-[acyl-carrier protein] reductase I: fabI.
Step 9: Hexanoyl-[acp] + Malonyl-[acyl-carrier protein] => 3-Oxooctanoyl-[acp]. Hexanoyl-[acp] + Malonyl-[acyl-carrier protein] <=> 3-Oxooctanoyl-[acp] + CO2 + Acyl-carrier protein (R04957, EC 2.3.1.179). Catalysed by 3-oxoacyl-[acyl-carrier-protein] synthase II: fabF.
Step 10: 3-Oxooctanoyl-[acp] => (3R)-3-Hydroxyoctanoyl-[acyl-carrier protein]. (3R)-3-Hydroxyoctanoyl-[acyl-carrier protein] + NADP+ <=> 3-Oxooctanoyl-[acp] + NADPH + H+ (R04536, EC 1.1.1.100). Catalysed by 3-oxoacyl-[acyl-carrier protein] reductase: JNUCC6_00070, JNUCC6_00815, fabG, JNUCC6_05730, JNUCC6_14835, JNUCC6_19195, JNUCC6_20280.
Step 11: (3R)-3-Hydroxyoctanoyl-[acyl-carrier protein] => trans-Oct-2-enoyl-[acp]. (3R)-3-Hydroxyoctanoyl-[acyl-carrier protein] <=> trans-Oct-2-enoyl-[acp] + H2O (R04537, EC 4.2.1.59). Catalysed by 3-hydroxyacyl-[acyl-carrier-protein] dehydratase: fabZ.
Step 12: trans-Oct-2-enoyl-[acp] => Octanoyl-[acp]. Octanoyl-[acp] + NAD+ <=> trans-Oct-2-enoyl-[acp] + NADH + H+ (R04958, EC 1.3.1.9). Catalysed by enoyl-[acyl-carrier protein] reductase I: fabI. Alternatively: Octanoyl-[acp] + NADP+ <=> trans-Oct-2-enoyl-[acp] + NADPH + H+ (R04959, EC 1.3.1.10). Catalysed by enoyl-[acyl-carrier protein] reductase I: fabI.
Step 13: Octanoyl-[acp] + Malonyl-[acyl-carrier protein] => 3-Oxodecanoyl-[acp]. Octanoyl-[acp] + Malonyl-[acyl-carrier protein] <=> 3-Oxodecanoyl-[acp] + CO2 + Acyl-carrier protein (R04960, EC 2.3.1.179). Catalysed by 3-oxoacyl-[acyl-carrier-protein] synthase II: fabF.
Step 14: 3-Oxodecanoyl-[acp] => (3R)-3-Hydroxydecanoyl-[acyl-carrier protein]. (3R)-3-Hydroxydecanoyl-[acyl-carrier protein] + NADP+ <=> 3-Oxodecanoyl-[acp] + NADPH (R04534, EC 1.1.1.100). Catalysed by 3-oxoacyl-[acyl-carrier protein] reductase: JNUCC6_00070, JNUCC6_00815, fabG, JNUCC6_05730, JNUCC6_14835, JNUCC6_19195, JNUCC6_20280.
Step 15: (3R)-3-Hydroxydecanoyl-[acyl-carrier protein] => trans-Dec-2-enoyl-[acp]. (3R)-3-Hydroxydecanoyl-[acyl-carrier protein] <=> trans-Dec-2-enoyl-[acp] + H2O (R04535, EC 4.2.1.59). Catalysed by 3-hydroxyacyl-[acyl-carrier-protein] dehydratase: fabZ.
Step 16: trans-Dec-2-enoyl-[acp] => Decanoyl-[acp]. Decanoyl-[acp] + NAD+ <=> trans-Dec-2-enoyl-[acp] + NADH + H+ (R04961, EC 1.3.1.9). Catalysed by enoyl-[acyl-carrier protein] reductase I: fabI. Alternatively: Decanoyl-[acp] + NADP+ <=> trans-Dec-2-enoyl-[acp] + NADPH + H+ (R04962, EC 1.3.1.10). Catalysed by enoyl-[acyl-carrier protein] reductase I: fabI.
Step 17: Decanoyl-[acp] + Malonyl-[acyl-carrier protein] => 3-Oxododecanoyl-[acp]. Decanoyl-[acp] + Malonyl-[acyl-carrier protein] <=> 3-Oxododecanoyl-[acp] + CO2 + Acyl-carrier protein (R04963, EC 2.3.1.179). Catalysed by 3-oxoacyl-[acyl-carrier-protein] synthase II: fabF.
Step 18: 3-Oxododecanoyl-[acp] => (3R)-3-Hydroxydodecanoyl-[acyl-carrier protein]. (3R)-3-Hydroxydodecanoyl-[acyl-carrier protein] + NADP+ <=> 3-Oxododecanoyl-[acp] + NADPH + H+ (R04964, EC 1.1.1.100). Catalysed by 3-oxoacyl-[acyl-carrier protein] reductase: JNUCC6_00070, JNUCC6_00815, fabG, JNUCC6_05730, JNUCC6_14835, JNUCC6_19195, JNUCC6_20280.
Step 19: (3R)-3-Hydroxydodecanoyl-[acyl-carrier protein] => trans-Dodec-2-enoyl-[acp]. (3R)-3-Hydroxydodecanoyl-[acyl-carrier protein] <=> trans-Dodec-2-enoyl-[acp] + H2O (R04965, EC 4.2.1.59). Catalysed by 3-hydroxyacyl-[acyl-carrier-protein] dehydratase: fabZ.
Step 20: trans-Dodec-2-enoyl-[acp] => Dodecanoyl-[acyl-carrier protein]. Dodecanoyl-[acyl-carrier protein] + NAD+ <=> trans-Dodec-2-enoyl-[acp] + NADH + H+ (R04724, EC 1.3.1.9). Catalysed by enoyl-[acyl-carrier protein] reductase I: fabI. Alternatively: Dodecanoyl-[acyl-carrier protein] + NADP+ <=> trans-Dodec-2-enoyl-[acp] + NADPH + H+ (R04725, EC 1.3.1.10). Catalysed by enoyl-[acyl-carrier protein] reductase I: fabI.
Step 21: Dodecanoyl-[acyl-carrier protein] + Malonyl-[acyl-carrier protein] => 3-Oxotetradecanoyl-[acp]. Dodecanoyl-[acyl-carrier protein] + Malonyl-[acyl-carrier protein] <=> 3-Oxotetradecanoyl-[acp] + CO2 + Acyl-carrier protein (R04726, EC 2.3.1.179). Catalysed by 3-oxoacyl-[acyl-carrier-protein] synthase II: fabF.
Step 22: 3-Oxotetradecanoyl-[acp] => (3R)-3-Hydroxytetradecanoyl-[acyl-carrier protein]. (3R)-3-Hydroxytetradecanoyl-[acyl-carrier protein] + NADP+ <=> 3-Oxotetradecanoyl-[acp] + NADPH + H+ (R04566, EC 1.1.1.100). Catalysed by 3-oxoacyl-[acyl-carrier protein] reductase: JNUCC6_00070, JNUCC6_00815, fabG, JNUCC6_05730, JNUCC6_14835, JNUCC6_19195, JNUCC6_20280.
Step 23: (3R)-3-Hydroxytetradecanoyl-[acyl-carrier protein] => trans-Tetradec-2-enoyl-[acp]. (3R)-3-Hydroxytetradecanoyl-[acyl-carrier protein] <=> trans-Tetradec-2-enoyl-[acp] + H2O (R04568, EC 4.2.1.59). Catalysed by 3-hydroxyacyl-[acyl-carrier-protein] dehydratase: fabZ.
Step 24: trans-Tetradec-2-enoyl-[acp] => Tetradecanoyl-[acp]. Tetradecanoyl-[acp] + NAD+ <=> trans-Tetradec-2-enoyl-[acp] + NADH + H+ (R04966, EC 1.3.1.9). Catalysed by enoyl-[acyl-carrier protein] reductase I: fabI. Alternatively: Tetradecanoyl-[acp] + NADP+ <=> trans-Tetradec-2-enoyl-[acp] + NADPH + H+ (R04967, EC 1.3.1.10). Catalysed by enoyl-[acyl-carrier protein] reductase I: fabI.
Step 25: Tetradecanoyl-[acp] + Malonyl-[acyl-carrier protein] => 3-Oxohexadecanoyl-[acp]. Tetradecanoyl-[acp] + Malonyl-[acyl-carrier protein] <=> 3-Oxohexadecanoyl-[acp] + CO2 + Acyl-carrier protein (R04968, EC 2.3.1.179). Catalysed by 3-oxoacyl-[acyl-carrier-protein] synthase II: fabF.
Step 26: 3-Oxohexadecanoyl-[acp] => (3R)-3-Hydroxypalmitoyl-[acyl-carrier protein]. (3R)-3-Hydroxypalmitoyl-[acyl-carrier protein] + NADP+ <=> 3-Oxohexadecanoyl-[acp] + NADPH + H+ (R04543, EC 1.1.1.100). Catalysed by 3-oxoacyl-[acyl-carrier protein] reductase: JNUCC6_00070, JNUCC6_00815, fabG, JNUCC6_05730, JNUCC6_14835, JNUCC6_19195, JNUCC6_20280.
Step 27: (3R)-3-Hydroxypalmitoyl-[acyl-carrier protein] => trans-Hexadec-2-enoyl-[acp]. (3R)-3-Hydroxypalmitoyl-[acyl-carrier protein] <=> trans-Hexadec-2-enoyl-[acp] + H2O (R04544, EC 4.2.1.59). Catalysed by 3-hydroxyacyl-[acyl-carrier-protein] dehydratase: fabZ.
Step 28: trans-Hexadec-2-enoyl-[acp] => Hexadecanoyl-[acp]. Hexadecanoyl-[acp] + NAD+ <=> trans-Hexadec-2-enoyl-[acp] + NADH + H+ (R04969, EC 1.3.1.9). Catalysed by enoyl-[acyl-carrier protein] reductase I: fabI. Alternatively: Hexadecanoyl-[acp] + NADP+ <=> trans-Hexadec-2-enoyl-[acp] + NADPH + H+ (R04970, EC 1.3.1.10). Catalysed by enoyl-[acyl-carrier protein] reductase I: fabI.

beta-Oxidation (module M00087, complete in this genome):
Step 1: Palmitoyl-CoA => trans-Hexadec-2-enoyl-CoA. Palmitoyl-CoA + FAD <=> trans-Hexadec-2-enoyl-CoA + FADH2 (R01279, EC 1.3.8.7, 1.3.8.8). Catalysed by acyl-CoA dehydrogenase: JNUCC6_01415, JNUCC6_09230, JNUCC6_10010; long-chain-acyl-CoA dehydrogenase: JNUCC6_10050.
Step 2: trans-Hexadec-2-enoyl-CoA <=> (S)-3-Hydroxyhexadecanoyl-CoA. (S)-3-Hydroxyhexadecanoyl-CoA <=> trans-Hexadec-2-enoyl-CoA + H2O (R04738, EC 4.2.1.17). Catalysed by enoyl-CoA hydratase: JNUCC6_09420.
Step 3: (S)-3-Hydroxyhexadecanoyl-CoA <=> 3-Oxopalmitoyl-CoA. (S)-3-Hydroxyhexadecanoyl-CoA + NAD+ <=> 3-Oxopalmitoyl-CoA + NADH + H+ (R04737, EC 1.1.1.35). Catalysed by 3-hydroxyacyl-CoA dehydrogenase: JNUCC6_10780.
Step 4: 3-Oxopalmitoyl-CoA <=> Tetradecanoyl-CoA + Acetyl-CoA. Tetradecanoyl-CoA + Acetyl-CoA <=> CoA + 3-Oxopalmitoyl-CoA (R03991, EC 2.3.1.16). Catalysed by acetyl-CoA acyltransferase: JNUCC6_10015, JNUCC6_10775.
Step 5: Tetradecanoyl-CoA => trans-Tetradec-2-enoyl-CoA. Tetradecanoyl-CoA + FAD <=> trans-Tetradec-2-enoyl-CoA + FADH2 (R03990, EC 1.3.8.7, 1.3.8.8). Catalysed by acyl-CoA dehydrogenase: JNUCC6_01415, JNUCC6_09230, JNUCC6_10010; long-chain-acyl-CoA dehydrogenase: JNUCC6_10050.
Step 6: trans-Tetradec-2-enoyl-CoA <=> (S)-3-Hydroxytetradecanoyl-CoA. (S)-3-Hydroxytetradecanoyl-CoA <=> trans-Tetradec-2-enoyl-CoA + H2O (R04740, EC 4.2.1.17). Catalysed by enoyl-CoA hydratase: JNUCC6_09420.
Step 7: (S)-3-Hydroxytetradecanoyl-CoA <=> 3-Oxotetradecanoyl-CoA. (S)-3-Hydroxytetradecanoyl-CoA + NAD+ <=> 3-Oxotetradecanoyl-CoA + NADH (R04739, EC 1.1.1.35). Catalysed by 3-hydroxyacyl-CoA dehydrogenase: JNUCC6_10780.
Step 8: 3-Oxotetradecanoyl-CoA <=> Lauroyl-CoA + Acetyl-CoA. Lauroyl-CoA + Acetyl-CoA <=> CoA + 3-Oxotetradecanoyl-CoA (R03858, EC 2.3.1.16). Catalysed by acetyl-CoA acyltransferase: JNUCC6_10015, JNUCC6_10775.
Step 9: Lauroyl-CoA => 2-trans-Dodecenoyl-CoA. Lauroyl-CoA + FAD <=> 2-trans-Dodecenoyl-CoA + FADH2 (R03857, EC 1.3.8.7, 1.3.8.8). Catalysed by acyl-CoA dehydrogenase: JNUCC6_01415, JNUCC6_09230, JNUCC6_10010; long-chain-acyl-CoA dehydrogenase: JNUCC6_10050.
Step 10: 2-trans-Dodecenoyl-CoA <=> (S)-3-Hydroxydodecanoyl-CoA. (S)-3-Hydroxydodecanoyl-CoA <=> 2-trans-Dodecenoyl-CoA + H2O (R04170, EC 4.2.1.17). Catalysed by enoyl-CoA hydratase: JNUCC6_09420.
Step 11: (S)-3-Hydroxydodecanoyl-CoA <=> 3-Oxododecanoyl-CoA. (S)-3-Hydroxydodecanoyl-CoA + NAD+ <=> 3-Oxododecanoyl-CoA + NADH + H+ (R04741, EC 1.1.1.35). Catalysed by 3-hydroxyacyl-CoA dehydrogenase: JNUCC6_10780.
Step 12: 3-Oxododecanoyl-CoA <=> Decanoyl-CoA + Acetyl-CoA. Decanoyl-CoA + Acetyl-CoA <=> CoA + 3-Oxododecanoyl-CoA (R04742, EC 2.3.1.16). Catalysed by acetyl-CoA acyltransferase: JNUCC6_10015, JNUCC6_10775.
Step 13: Decanoyl-CoA => trans-Dec-2-enoyl-CoA. Decanoyl-CoA + FAD <=> trans-Dec-2-enoyl-CoA + FADH2 (R04754, EC 1.3.8.7, 1.3.8.8). Catalysed by acyl-CoA dehydrogenase: JNUCC6_01415, JNUCC6_09230, JNUCC6_10010; long-chain-acyl-CoA dehydrogenase: JNUCC6_10050.
Step 14: trans-Dec-2-enoyl-CoA <=> (S)-Hydroxydecanoyl-CoA. (S)-Hydroxydecanoyl-CoA <=> trans-Dec-2-enoyl-CoA + H2O (R04744, EC 4.2.1.17). Catalysed by enoyl-CoA hydratase: JNUCC6_09420.
Step 15: (S)-Hydroxydecanoyl-CoA <=> 3-Oxodecanoyl-CoA. (S)-Hydroxydecanoyl-CoA + NAD+ <=> 3-Oxodecanoyl-CoA + NADH + H+ (R04743, EC 1.1.1.35). Catalysed by 3-hydroxyacyl-CoA dehydrogenase: JNUCC6_10780.
Step 16: 3-Oxodecanoyl-CoA <=> Octanoyl-CoA + Acetyl-CoA. Octanoyl-CoA + Acetyl-CoA <=> CoA + 3-Oxodecanoyl-CoA (R03778, EC 2.3.1.16). Catalysed by acetyl-CoA acyltransferase: JNUCC6_10015, JNUCC6_10775.
Step 17: Octanoyl-CoA => trans-Oct-2-enoyl-CoA. Octanoyl-CoA + FAD <=> trans-Oct-2-enoyl-CoA + FADH2 (R03777, EC 1.3.8.7, 1.3.8.8). Catalysed by acyl-CoA dehydrogenase: JNUCC6_01415, JNUCC6_09230, JNUCC6_10010; long-chain-acyl-CoA dehydrogenase: JNUCC6_10050.
Step 18: trans-Oct-2-enoyl-CoA <=> (S)-3-Hydroxyoctanoyl-CoA. (S)-3-Hydroxyoctanoyl-CoA <=> trans-Oct-2-enoyl-CoA + H2O (R04746, EC 4.2.1.17). Catalysed by enoyl-CoA hydratase: JNUCC6_09420.
Step 19: (S)-3-Hydroxyoctanoyl-CoA <=> 3-Oxooctanoyl-CoA. (S)-3-Hydroxyoctanoyl-CoA + NAD+ <=> 3-Oxooctanoyl-CoA + NADH + H+ (R04745, EC 1.1.1.35). Catalysed by 3-hydroxyacyl-CoA dehydrogenase: JNUCC6_10780.
Step 20: 3-Oxooctanoyl-CoA <=> Hexanoyl-CoA + Acetyl-CoA. Hexanoyl-CoA + Acetyl-CoA <=> CoA + 3-Oxooctanoyl-CoA (R04747, EC 2.3.1.16). Catalysed by acetyl-CoA acyltransferase: JNUCC6_10015, JNUCC6_10775.
Step 21: Hexanoyl-CoA => trans-Hex-2-enoyl-CoA. Hexanoyl-CoA + FAD <=> trans-Hex-2-enoyl-CoA + FADH2 (R04751, EC 1.3.8.1, 1.3.8.7, 1.3.8.8). Catalysed by butyryl-CoA dehydrogenase: JNUCC6_17465; acyl-CoA dehydrogenase: JNUCC6_01415, JNUCC6_09230, JNUCC6_10010; long-chain-acyl-CoA dehydrogenase: JNUCC6_10050.
Step 22: trans-Hex-2-enoyl-CoA <=> (S)-Hydroxyhexanoyl-CoA. Reaction R04749. No gene is listed for this step.
Step 23: (S)-Hydroxyhexanoyl-CoA <=> 3-Oxohexanoyl-CoA. (S)-Hydroxyhexanoyl-CoA + NAD+ <=> 3-Oxohexanoyl-CoA + NADH + H+ (R04748, EC 1.1.1.35). Catalysed by 3-hydroxyacyl-CoA dehydrogenase: JNUCC6_10780.
Step 24: 3-Oxohexanoyl-CoA <=> Butanoyl-CoA + Acetyl-CoA. Acetyl-CoA + Butanoyl-CoA <=> CoA + 3-Oxohexanoyl-CoA (R01177, EC 2.3.1.16, 2.3.1.9). Catalysed by acetyl-CoA C-acetyltransferase: JNUCC6_04425, JNUCC6_17450, JNUCC6_20755; acetyl-CoA acyltransferase: JNUCC6_10015, JNUCC6_10775.
Step 25: Butanoyl-CoA <=> Crotonoyl-CoA. Butanoyl-CoA + FAD <=> FADH2 + Crotonoyl-CoA (R01175, EC 1.3.8.1, 1.3.8.7). Catalysed by butyryl-CoA dehydrogenase: JNUCC6_17465; acyl-CoA dehydrogenase: JNUCC6_01415, JNUCC6_09230, JNUCC6_10010.
Step 26: Crotonoyl-CoA <=> (S)-3-Hydroxybutanoyl-CoA. (S)-3-Hydroxybutanoyl-CoA <=> Crotonoyl-CoA + H2O (R03026, EC 4.2.1.17). Catalysed by enoyl-CoA hydratase: JNUCC6_09420.
Step 27: (S)-3-Hydroxybutanoyl-CoA <=> Acetoacetyl-CoA. (S)-3-Hydroxybutanoyl-CoA + NAD+ <=> Acetoacetyl-CoA + NADH + H+ (R01975, EC 1.1.1.35). Catalysed by 3-hydroxyacyl-CoA dehydrogenase: JNUCC6_10780.
Step 28: Acetoacetyl-CoA <=> Acetyl-CoA. 2 Acetyl-CoA <=> CoA + Acetoacetyl-CoA (R00238, EC 2.3.1.16, 2.3.1.9). Catalysed by acetyl-CoA C-acetyltransferase: JNUCC6_04425, JNUCC6_17450, JNUCC6_20755; acetyl-CoA acyltransferase: JNUCC6_10015, JNUCC6_10775.

Fatty acid biosynthesis, initiation (module M00082, complete in this genome):
Step 1: Acetyl-CoA => Malonyl-CoA. ATP + Acetyl-CoA + HCO3- <=> ADP + Orthophosphate + Malonyl-CoA (R00742, EC 6.4.1.2). Catalysed by acetyl-CoA carboxylase, biotin carboxylase subunit: accC (JNUCC6_07775), JNUCC6_09200, JNUCC6_19455; acetyl-CoA carboxylase carboxyl transferase subunit alpha: JNUCC6_09700; acetyl-CoA carboxylase carboxyl transferase subunit beta: JNUCC6_09705; acetyl-CoA carboxylase biotin carboxyl carrier protein: accB (JNUCC6_07780), JNUCC6_09240, JNUCC6_19460.
Step 2: Malonyl-CoA => Malonyl-[acyl-carrier protein]. Malonyl-CoA + Acyl-carrier protein <=> CoA + Malonyl-[acyl-carrier protein] (R01626, EC 2.3.1.39). Catalysed by [acyl-carrier-protein] S-malonyltransferase: fabD (JNUCC6_19790).
Step 3: From the substrate of step 1: Acetyl-CoA => Acetyl-[acyl-carrier protein]. Reaction R01624. No gene is listed for this step.
Step 4: Acetyl-[acyl-carrier protein] + Malonyl-[acyl-carrier protein] => Acetoacetyl-[acp]. Reaction R04355 (fabF), as in step 1 of module M00083.
  Alternative to steps 3-4: Acetyl-CoA + Malonyl-[acyl-carrier protein] => Acetoacetyl-[acp]. Acetyl-CoA + Malonyl-[acyl-carrier protein] <=> Acetoacetyl-[acp] + CoA + CO2 (R10707, EC 2.3.1.180). Catalysed by 3-oxoacyl-[acyl-carrier-protein] synthase III: JNUCC6_03185, JNUCC6_18565.

Further reactions:
  Hexadecanoic acid => Palmitoyl-CoA. ATP + Hexadecanoic acid + CoA <=> AMP + Palmitoyl-CoA + Diphosphate (R01280, EC 6.2.1.3). Catalysed by long-chain-fatty-acid---CoA ligase: JNUCC6_09225, JNUCC6_09430, JNUCC6_10025, JNUCC6_11175.
  Hexadecanoyl-[acp] => 3-Oxostearoyl-[acp]. Hexadecanoyl-[acp] + Malonyl-[acyl-carrier protein] <=> 3-Oxostearoyl-[acp] + Acyl-carrier protein + CO2 (R07762, EC 2.3.1.179). Catalysed by 3-oxoacyl-[acyl-carrier-protein] synthase II: fabF.
  3-Oxostearoyl-[acp] => (3R)-3-Hydroxyoctadecanoyl-[acyl-carrier protein]. 3-Oxostearoyl-[acp] + NADPH + H+ <=> (3R)-3-Hydroxyoctadecanoyl-[acyl-carrier protein] + NADP+ (R07763, EC 1.1.1.100). Catalysed by 3-oxoacyl-[acyl-carrier protein] reductase: JNUCC6_00070, JNUCC6_00815, fabG, JNUCC6_05730, JNUCC6_14835, JNUCC6_19195, JNUCC6_20280.
  (3R)-3-Hydroxyoctadecanoyl-[acyl-carrier protein] => (2E)-Octadecenoyl-[acp]. (3R)-3-Hydroxyoctadecanoyl-[acyl-carrier protein] <=> (2E)-Octadecenoyl-[acp] + H2O (R07764, EC 2.3.1.-, 4.2.1.-). Catalysed by 3-hydroxyacyl-[acyl-carrier-protein] dehydratase: fabZ.
  (2E)-Octadecenoyl-[acp] => Octadecanoyl-[acyl-carrier protein]. (2E)-Octadecenoyl-[acp] + NADH + H+ <=> Octadecanoyl-[acyl-carrier protein] + NAD+ (R07765, EC 1.3.1.9). Catalysed by enoyl-[acyl-carrier protein] reductase I: fabI.

Modules complete in this genome:
  beta-Oxidation, acyl-CoA synthesis (M00086)
  Fatty acid biosynthesis, initiation (M00082)
  Fatty acid biosynthesis, elongation (M00083)
  beta-Oxidation (M00087)
